Cardiolipin Biosynthesis CL(20:2(11Z,14Z)/18:4(6Z,9Z,12Z,15Z)/22:6(4Z,7Z,10Z,13Z,16Z,19Z)/16:1(9Z)) (SMP0244066)

Organism: Homo sapiens
Category: Metabolite Pathway / Metabolic

Reactions among these elements
1. Dihydroxyacetone phosphate + NADH => Glycerol 3-phosphate + NAD; catalyst: Glycerol-3-phosphate dehydrogenase [NAD(+)], cytoplasmic (GPD1)
2. Eicosadienoyl-CoA + Glycerol 3-phosphate => Coenzyme A + LysoPA(20:2(11Z,14Z)/0:0); catalyst: Glycerol-3-phosphate acyltransferase (GPAM)

Proteins
Glycerol-3-phosphate dehydrogenase [NAD(+)], cytoplasmic (GPD1, P21695); 1-Acyl-sn-glycerol-3-phosphate acyltransferase epsilon (AGPAT5, Q9NUQ2); Phosphatidate cytidylyltransferase 2 (CDS2, O95674); CDP-diacylglycerol--glycerol-3-phosphate 3-phosphatidyltransferase, mitochondrial (PGS1, Q32NB8); Phosphatidylglycerophosphatase and protein-tyrosine phosphatase 1 (PTPMT1, Q8WUK0); Cardiolipin synthase (CRLS1, Q9UJA2); Glycerol-3-phosphate acyltransferase

Genes in the diagram
GPAM

Metabolites
CDP-DG(22:6(4Z,7Z,10Z,13Z,16Z,19Z)/16:1(9Z)); Coenzyme A; Cytidine monophosphate; Cytidine triphosphate; Dihydroxyacetone phosphate; Eicosadienoyl-CoA; Glycerol 3-phosphate; Hydrogen Ion; LysoPA(20:2(11Z,14Z)/0:0); NAD; NADH; PA(20:2(11Z,14Z)/18:4(6Z,9Z,12Z,15Z)); PG(16:0/16:0); Phosphate; Pyrophosphate; Stearidonoyl-CoA; Water

Summary
Cardiolipin (CL) is an important component of the inner mitochondrial membrane where it constitutes about 20% of the total lipid composition. It is essential for the optimal function of numerous enzymes that are involved in mitochondrial energy metabolism (Wikipedia). Cardiolipin biosynthesis occurs mainly in the mitochondria, but there also exists an alternative synthesis route for CDP-diacylglycerol that takes place in the endoplasmic reticulum. This second route may supplement this pathway. All membrane-localized enzymes are coloured dark green in the image. First, dihydroxyacetone phosphate (or glycerone phosphate) from glycolysis is used by the cytosolic enzyme glycerol-3-phosphate dehydrogenase [NAD(+)] to synthesize sn-glycerol 3-phosphate. Second, the mitochondrial outer membrane enzyme glycerol-3-phosphate acyltransferase esterifies an acyl-group to the sn-1 position of sn-glycerol 3-phosphate to form 1-acyl-sn-glycerol 3-phosphate (lysophosphatidic acid or LPA). Third, the enzyme 1-acyl-sn-glycerol-3-phosphate acyltransferase converts LPA into phosphatidic acid (PA or 1,2-diacyl-sn-glycerol 3-phosphate) by esterifying an acyl-group to the sn-2 position of the glycerol backbone. PA is then transferred to the inner mitochondrial membrane to continue cardiolipin synthesis. Fourth, magnesium-dependent phosphatidate cytidylyltransferase catalyzes the conversion of PA into CDP-diacylglycerol. Fifth, CDP-diacylglycerol--glycerol-3-phosphate 3-phosphatidyltransferase synthesizes phosphatidylglycerophosphate (PGP). Sixth, phosphatidylglycerophosphatase and protein-tyrosine phosphatase dephosphorylates PGP to form phosphatidylglycerol (PG). Last, cardiolipin synthase catalyzes the synthesis of cardiolipin by transferring a phosphatidyl group from a second CDP-diacylglycerol to PG. It requires a divalent metal cation cofactor.

References
PMID 16678169, PMID 21173190, PMID 22409430, PMID 16460752, PMID 24549054, PMID 7772607, PMID 14702039, PMID 17974005